Transport, ER to ER membrane in Yarrowia lipolytica
Subsystem of Genome-scale model of Yarrowia lipolytica W29 (yhong075-sketch/iyali26_gem), a genome-scale metabolic model of Yarrowia lipolytica. It holds 4 reactions.

- lignoceric acid [endosomal membrane] <-> lignoceric acid [endoplasmic reticulum]. lignoceric acid transport, ER membrane-ER, no gene assigned.
- cerotic acid [endosomal membrane] <-> cerotic acid [endoplasmic reticulum]. cerotic acid transport, ER membrane-ER, no gene assigned.
- ergosterol [endoplasmic reticulum] <-> ergosterol [endosomal membrane]. ergosterol transport, ER-ER membrane, no gene assigned.
- phosphate [endoplasmic reticulum] -> phosphate [endosomal membrane]. phosphate transport, ER-ER membrane, no gene assigned.